AGORA2 Staphylococcus aureus subsp aureus CBD 635: Reactions with no subsystem
Organism: Staphylococcus aureus subsp aureus CBD 635
15 reactions and 20 genes.

1. ATP synthase (four protons for one ATP) (ATPS4), EC 3.6.3.14
   ADP [cytosol] + 4 proton [extracellular space] + hydrogenphosphate [cytosol] -> ATP [cytosol] + Water [cytosol] + 3 proton [cytosol]
   Genes: unknown gene and L230_RS26100 and L230_RS26105 and L230_RS26115 and unknown genes and L230_RS26120 and unknown gene and L230_RS26110

2. cytochrome oxidase bd (ubiquinol-8: 2 protons) (CYTBD), EC 1.10.3.14
   2 proton [cytosol] + 0.5 O2 [cytosol] + Ubiquinol-8 [cytosol] -> Water [cytosol] + 2 proton [extracellular space] + Ubiquinone-8 [cytosol]
   Genes: 1331008.3.2414.peg or 1331008.3.2415.peg

3. hydrogenase (ubiquinone-8: 2 protons) (HYD1), EC 1.12.99.6
   Hydrogen [cytosol] + 2 proton [cytosol] + Ubiquinone-8 [cytosol] -> 2 proton [extracellular space] + Ubiquinol-8 [cytosol]
   Genes: unknown genes and L230_RS26940 and unknown genes

4. NADH dehydrogenase (ubiquinone-8 ) (NADH5), EC 1.6.5.3
   proton + Nicotinamide adenine dinucleotide - reduced + Ubiquinone-8 -> Nicotinamide adenine dinucleotide + Ubiquinol-8  (cytosol)
   Genes: (L230_RS25860 or L230_RS25845) or L230_RS24975

5. Nitrate reductase (Ubiquinol-8) (NO3R1), EC 1.7.99.4
   2 proton [cytosol] + Nitrate [cytosol] + Ubiquinol-8 [cytosol] -> Water [cytosol] + 2 proton [extracellular space] + Nitrite [cytosol] + Ubiquinone-8 [cytosol]
   Genes: 1331008.3.414_3.peg or 1331008.3.415_4.peg or 1331008.3.416_2.peg or 1331008.3.417_1.peg

6. nitrite Reductase (NADH) (NTRIR2x), EC 1.7.1.15
   5 proton + 3 Nicotinamide adenine dinucleotide - reduced + Nitrite -> 2 Water + 3 Nicotinamide adenine dinucleotide + Ammonium  (cytosol)
   Genes: 1331008.3.420_49.peg

7. Nitrite reductase (NADP) (NTRIR2y), EC 1.7.1.4
   5 proton + 3 Nicotinamide adenine dinucleotide phosphate - reduced + Nitrite -> 2 Water + 3 Nicotinamide adenine dinucleotide phosphate + Ammonium  (cytosol)
   Genes: 1331008.3.420_49.peg

8. Cytochrome oxidase, proton pump (Menaquinol) (CYOmq), EC 1.10.3.12
   4 proton [cytosol] + Menaquinol 8 [cytosol] + 0.5 O2 [cytosol] -> Water [cytosol] + 4 proton [extracellular space] + Menaquinone 8 [cytosol]
   Genes: 1331008.3.587_12.peg or 1331008.3.588_11.peg or 1331008.3.589_9.peg or 1331008.3.590_10.peg

9. NADH dehydrogenase (menaquinone-8 & 0 protons) (NADH10), EC 1.6.5.3
   proton + Menaquinone 8 + Nicotinamide adenine dinucleotide - reduced -> Menaquinol 8 + Nicotinamide adenine dinucleotide  (cytosol)
   Genes: (L230_RS25845 or L230_RS25860) or L230_RS24975

10. cytochrome oxidase bd (menaquinol-8: 2 protons) (CYTBD2), EC 1.10.3.12
   2 proton [cytosol] + Menaquinol 8 [cytosol] + 0.5 O2 [cytosol] -> Water [cytosol] + 2 proton [extracellular space] + Menaquinone 8 [cytosol]
   Genes: 1331008.3.2414.peg or 1331008.3.2415.peg

11. bio1
   0.0079397 10-Formyltetrahydrofolate + 0.0079397 2-Demethylmenaquinone 8 + 0.0079397 5-Methyltetrahydrofolate + 0.0079397 acyl carrier protein + 0.0018061 Peptidoglycan polymer (n subunits) + 0.0079397 Adenosylcobalamin + 0.0018061 Anteisoheptadecanoyllipoteichoic acid (n=24), linked, unsubstituted + 0.0018061 Anteisoheptadecanoyllipoteichoic acid (n=24), linked, N-acetyl-D-glucosamine + 0.0018061 Anteisoheptadecanoyllipoteichoic acid (n=24), linked, D-alanine substituted + 0.0018061 Anteisoheptadecanoyllipoteichoic acid (n=24), linked, glucose substituted + 0.26756 L-alanine + 0.0079397 S-Adenosyl-L-methionine + 0.1934 L-arginine + 0.14833 L-asparagine + 0.14833 L-aspartate + 41.2914 ATP + 0.0079397 calcium(2+) + 0.0079397 Chloride + 0.0085871 cardiolipin (tetraoctadecanoyl, n-C18:0) + 0.0085871 cardiolipin (14-methyl-hexadecanoyl, anteiso-C17) + 0.0085871 cardiolipin (15-methyl-hexadecanoyl, iso-C17) + 0.0079397 Coenzyme A + 0.0079397 Co2+ + 0.026124 CTP + 0.0079397 Cu2+ + 0.056954 L-cysteine + 0.018089 dATP + 0.0087892 dCTP + 0.0087892 dGTP + DNA replication + 0.018089 dTTP + 0.0079397 Flavin adenine dinucleotide oxidized + 0.0079397 Fe2+ + 0.0079397 Fe3+ + 0.261 L-glutamine + 0.261 L-glutamate + 0.40933 Glycine + 0.0018061 glycerol teichoic acid (n=45), linked, unsubstituted + 0.0018061 glycerol teichoic acid (n=45), linked, D-ala substituted + 0.0018061 glycerol teichoic acid (n=45), linked, glucose substituted + 0.0079397 Reduced glutathione + 0.042403 GTP + 41.257 proton + 0.081948 L-histidine + 0.0018061 Isoheptadecanoyllipoteichoic acid (n=24), linked, unsubstituted + 0.0018061 Isoheptadecanoyllipoteichoic acid (n=24), linked, N-acetyl-D-glucosamine + 0.0018061 Isoheptadecanoyllipoteichoic acid (n=24), linked, D-alanine substituted + 0.0018061 Isoheptadecanoyllipoteichoic acid (n=24), linked, glucose substituted + 0.27043 L-isoleucine + 0.0079397 potassium + 0.34746 L-leucine + 0.3237 L-lysine + 0.1135 L-methionine + 0.0079397 magnesium + 0.0079397 Mn2+ + 0.0079397 Menaquinone 8 + 0.0079397 Nicotinamide adenine dinucleotide + 0.0079397 Nicotinamide adenine dinucleotide phosphate + 0.0085871 phosphatidylethanolamine (dioctadecanoyl, n-C18:0) + 0.0085871 Phosphatidylethanolamine (14-methyl-hexadecanoyl, anteiso-C17) + 0.0085871 Phosphatidylethanolamine (15-methyl-hexadecanoyl, iso-C17) + 0.0085871 Phosphatidylglycerol (dioctadecanoyl, n-C18:0) + 0.0085871 Phosphatidylglycerol (14-methyl-hexadecanoyl, anteiso-C17) + 0.0085871 Phosphatidylglycerol (15-methyl-hexadecanoyl, iso-C17) + 0.17619 L-phenylalanine + 0.0079397 Protoheme + 0.16103 L-proline + Protein biosynthesis + 0.0079397 Putrescine + 0.0079397 Pyridoxal 5-phosphate + 0.0079397 Ubiquinone-8 + 0.0079397 Riboflavin + RNA transcription + 0.21675 L-serine + 0.0079397 Siroheme + 0.0079397 sulfate + 0.0079397 Spermidine + 0.0018061 Stearoyllipoteichoic acid (n=24), linked, unsubstituted + 0.0018061 Stearoyllipoteichoic acid (n=24), linked, N-acetyl-D-glucosamine + 0.0018061 Stearoyllipoteichoic acid (n=24), linked, D-alanine substituted + 0.0018061 Stearoyllipoteichoic acid (n=24), linked, glucose substituted + 0.0018061 minor teichoic acid (acetylgalactosamine glucose phosphate, n=30) + 0.001806 teichuronic acid (GlcA + GalNac, 45 repeating unit) + 0.0079397 5,6,7,8-Tetrahydrofolate + 0.0079397 Thiamine diphosphate + 0.18684 L-threonine + 0.054496 L-tryptophan + 0.11104 L-tyrosine + 0.0018061 Undecaprenyl diphosphate + 0.001806 UDP-D-glucuronate + 0.028225 UTP + 0.30772 L-valine + 0.0079397 Zinc -> 0.0072242 Peptidoglycan polymer (n-1 subunits) + 41.257 ADP + 0.0079397 apoprotein + Produced biomass + 0.0079397 Cobinamide + 0.0079397 5,6-Dimethylbenzimidazole + 45.354 Water + 41.2491 hydrogenphosphate + 0.1849 Diphosphate  (cytosol)

12. Nitrate reductase (Menaquinol-8) (NO3R2), EC 1.7.99.4
   2 proton [cytosol] + Menaquinol 8 [cytosol] + Nitrate [cytosol] -> Water [cytosol] + 2 proton [extracellular space] + Menaquinone 8 [cytosol] + Nitrite [cytosol]
   Genes: 1331008.3.414_3.peg or 1331008.3.415_4.peg or 1331008.3.416_2.peg or 1331008.3.417_1.peg

13. Trimethylamine N-oxide reductase (menaquinol 8) (TMAOR1), EC 1.6.6.9
   proton + Menaquinol 8 + Trimethylamine N-oxide -> Water + Menaquinone 8 + trimethylamine  (cytosol)

14. NADH dehydrogenase (demethylmenaquinone-8 & 0 protons) (NADH9), EC 1.6.5.3
   2-Demethylmenaquinone 8 + proton + Nicotinamide adenine dinucleotide - reduced -> 2-Demethylmenaquinol 8 + Nicotinamide adenine dinucleotide  (cytosol)
   Genes: (L230_RS25845 or L230_RS25860) or L230_RS24975

15. Trimethylamine N-oxide reductase (demethylmenaquinol 8) (TMAOR2), EC 1.6.6.9
   2-Demethylmenaquinol 8 + proton + Trimethylamine N-oxide -> 2-Demethylmenaquinone 8 + Water + trimethylamine  (cytosol)

Genes: L230_RS26100, L230_RS26105, L230_RS26115, L230_RS26120, L230_RS26110, 1331008.3.587_12.peg, 1331008.3.588_11.peg, 1331008.3.589_9.peg, 1331008.3.590_10.peg, 1331008.3.2414.peg, 1331008.3.2415.peg, L230_RS26940, L230_RS25845, L230_RS25860, L230_RS24975, 1331008.3.414_3.peg, 1331008.3.415_4.peg, 1331008.3.416_2.peg, 1331008.3.417_1.peg, 1331008.3.420_49.peg